One subsystem of ChargeInt (egreen18/LrGG_GEM), a genome-scale metabolic model of an organism or community that the file does not name: 29 reactions and 21 genes.
The model file names no subsystems; reactions are grouped by the subsystem or pathway that their identifiers have in BiGG, VMH, KEGG or MetaCyc, so a group may be only a fragment of its pathway.

reaction | equation | compartment | EC | gene rule | PMID
Chloride transport out via proton antiport (2:1) (periplasm) | H+ [cytosol] + 2 Chloride [periplasm] => H+ [periplasm] + 2 Chloride [cytosol] | several | - | lcl_NC_013198_1_prot_WP_005713679_1_895 | -
Cuprous Oxidase (Cu+1) | 4 H+ + O2 + 4 Cu+ => 2 H2O + 4 Cu2+ | periplasm | 1.16.3 | lcl_NC_013198_1_prot_WP_015765053_1_2352 | -
Copper transport in via permease (no H+) | Cu2+ [periplasm] => Cu2+ [cytosol] | several | - | - | -
Copper (Cu+2) ABC transporter (periplasm) | ATP [cytosol] + H2O [cytosol] + Cu2+ [cytosol] => ADP [cytosol] + Phosphate [cytosol] + H+ [cytosol] + Cu2+ [periplasm] | several | 3.6.3.4 | lcl_NC_013198_1_prot_WP_014568923_1_83 | -
Iron (II) transport via ABC system (periplasm) | ATP [cytosol] + H2O [cytosol] + Fe2+ [periplasm] => ADP [cytosol] + Phosphate [cytosol] + H+ [cytosol] + Fe2+ [cytosol] | several | - | lcl_NC_013198_1_prot_WP_005685992_1_1889 or lcl_NC_013198_1_prot_WP_005687659_1_1515 or lcl_NC_013198_1_prot_WP_005687698_1_1839 or lcl_NC_013198_1_prot_WP_014568989_1_252 | -
Ferroxidase | 4 H+ + O2 + 4 Fe2+ => 2 H2O + 4 Fe3+ | periplasm | 1.16.3.1 | lcl_NC_013198_1_prot_WP_015765053_1_2352 | -
Iron (III) transport via ABC system (periplasm to cytoplasm) | ATP [cytosol] + H2O [cytosol] + Fe3+ [periplasm] => ADP [cytosol] + Phosphate [cytosol] + H+ [cytosol] + Fe3+ [cytosol] | several | 3.6.3.30 | lcl_NC_013198_1_prot_WP_014569219_1_614 | -
Potassium transport in via proton symport (periplasm) | H+ [periplasm] + Potassium [periplasm] => H+ [cytosol] + Potassium [cytosol] | several | - | lcl_NC_013198_1_prot_WP_014570051_1_2289 | -
Magnesium (Mg+2) ABC transporter (ubtake, periplasm) | ATP [cytosol] + H2O [cytosol] + Magnesium [periplasm] => ADP [cytosol] + Phosphate [cytosol] + H+ [cytosol] + Magnesium [cytosol] | several | 3.6.3.2 | lcl_NC_013198_1_prot_WP_005685389_1_1817 or lcl_NC_013198_1_prot_WP_014569223_1_619 or lcl_NC_013198_1_prot_WP_015765040_1_2231 | -
Nitrious oxide transport (diffusion) | Nitrous oxide [periplasm] <=> Nitrous oxide [cytosol] | several | - | none (spontaneous) | -
Sodium proton antiporter (H:NA is 1.5) (periplasm) | 3 H+ [periplasm] + 2 Sodium [cytosol] => 3 H+ [cytosol] + 2 Sodium [periplasm] | several | - | - | -
Ammonia reversible transport (periplasm) | Ammonium [periplasm] <=> Ammonium [cytosol] | several | - | lcl_NC_013198_1_prot_WP_014569222_1_617 (can also be spontaneous) | -
O2 transport via diffusion (periplasm) | O2 [periplasm] <=> O2 [cytosol] | several | - | none (spontaneous) | -
Phosphate transport via ABC system (uptake, periplasm) | ATP [cytosol] + H2O [cytosol] + Phosphate [periplasm] => ADP [cytosol] + 2 Phosphate [cytosol] + H+ [cytosol] | several | 3.6.3.27 | lcl_NC_013198_1_prot_WP_005684501_1_868 | -
Thiosulfate transport via ABC system (periplasm) | ATP [cytosol] + H2O [cytosol] + Thiosulfate [periplasm] => ADP [cytosol] + Phosphate [cytosol] + H+ [cytosol] + Thiosulfate [cytosol] | several | 3.6.3.25 | lcl_NC_013198_1_prot_WP_005685721_1_2843 | -
Cadmium (Cd+2) ABC transporter (periplasm) | ATP [cytosol] + H2O [cytosol] + Cadmium [cytosol] => ADP [cytosol] + Phosphate [cytosol] + H+ [cytosol] + Cadmium [periplasm] | several | 3.6.3.46 | lcl_NC_013198_1_prot_WP_014568923_1_83 | -
Cadmium (+2) transport in via permease (no H+) | Cadmium [periplasm] => Cadmium [cytosol] | several | - | - | -
Cadmium (Cd+2) transport out via proton antiport (periplasm) | H+ [periplasm] + Cadmium [cytosol] => H+ [cytosol] + Cadmium [periplasm] | several | - | lcl_NC_013198_1_prot_WP_005685242_1_2496 | -
Cobalt (Co+2) ABC transporter (periplasm) | ATP [cytosol] + H2O [cytosol] + Co2+ [cytosol] => ADP [cytosol] + Phosphate [cytosol] + H+ [cytosol] + Co2+ [periplasm] | several | - | lcl_NC_013198_1_prot_WP_014568923_1_83 or lcl_NC_013198_1_prot_WP_014570196_1_2732 | -
Cobalt II transport via ABC system periplasm I | ATP [cytosol] + H2O [cytosol] + Co2+ [periplasm] => ADP [cytosol] + Phosphate [cytosol] + H+ [cytosol] + Co2+ [cytosol] | several | - | lcl_NC_013198_1_prot_WP_014569031_1_359 | -
Cobalt (Co+2) transport out via proton antiport (periplasm) | H+ [periplasm] + Co2+ [cytosol] => H+ [cytosol] + Co2+ [periplasm] | several | - | lcl_NC_013198_1_prot_WP_005685242_1_2496 | -
Manganese (Mn+2) transport out via proton antiport (periplasm) | H+ [periplasm] + Mn2+ [cytosol] => H+ [cytosol] + Mn2+ [periplasm] | several | - | lcl_NC_013198_1_prot_WP_005685242_1_2496 | -
Manganese Mn2 transport via ABC system periplasm | ATP [cytosol] + H2O [cytosol] + Mn2+ [periplasm] => ADP [cytosol] + Phosphate [cytosol] + H+ [cytosol] + Mn2+ [cytosol] | several | 3.6.3.35 | lcl_NC_013198_1_prot_WP_005688290_1_208 or lcl_NC_013198_1_prot_WP_014570149_1_2540 | -
Nickle (Ni+2) ABC transporter (periplasm) | ATP [cytosol] + H2O [cytosol] + Nickel [cytosol] => ADP [cytosol] + Phosphate [cytosol] + H+ [cytosol] + Nickel [periplasm] | several | 3.6.3.24 | lcl_NC_013198_1_prot_WP_014568923_1_83 | -
Nickel transport via ABC system (uptake, periplasm) | ATP [cytosol] + H2O [cytosol] + Nickel [periplasm] => ADP [cytosol] + Phosphate [cytosol] + H+ [cytosol] + Nickel [cytosol] | several | 3.6.3.24 | lcl_NC_013198_1_prot_WP_014569031_1_359 or lcl_NC_013198_1_prot_WP_015765040_1_2231 | -
Nickle (Ni+2) transport out via proton antiport (periplasm) | H+ [periplasm] + Nickel [cytosol] => H+ [cytosol] + Nickel [periplasm] | several | - | lcl_NC_013198_1_prot_WP_005685242_1_2496 | -
Zinc (Zn+2) ABC transporter, efflux (periplasm) | ATP [cytosol] + H2O [cytosol] + Zinc [cytosol] => ADP [cytosol] + Phosphate [cytosol] + H+ [cytosol] + Zinc [periplasm] | several | 3.6.3.5 | lcl_NC_013198_1_prot_WP_014568923_1_83 or lcl_NC_013198_1_prot_WP_014570196_1_2732 | -
Zinc (Zn+2) transport via ABC system (periplasm) | ATP [cytosol] + H2O [cytosol] + Zinc [periplasm] => ADP [cytosol] + Phosphate [cytosol] + H+ [cytosol] + Zinc [cytosol] | several | 3.6.3.5 | lcl_NC_013198_1_prot_WP_005685357_1_290 | -
Zinc (Zn+2) transport out via proton antiport (periplasm) | H+ [periplasm] + Zinc [cytosol] => H+ [cytosol] + Zinc [periplasm] | several | - | lcl_NC_013198_1_prot_WP_005685242_1_2496 | -

Subsystem: Inorganic Ion Transport and Metabolism